Path2Models BMID000000141968: Alanine, aspartate and glutamate metabolism
Organism: Rahnella aquatilis HX2
31 reactions and 31 genes.
The model assigns no subsystems; reactions are grouped by the KEGG pathway of their KEGG reaction, so a group may be only a fragment of its pathway. Arrows are two-way because the pipeline did not curate directions.

1. 5-phosphoribosylamine:diphosphate phospho-alpha-D-ribosyltransferase (glutamate-amidating), EC 2.4.2.14
   H2O + L-glutamine zwitterion + 5-phosphoribosyl diphosphate <-> diphosphate(3-) + 5-phosphonato-D-ribosylaminium(1-) + L-glutamate  (intracellular)
   Genes: Q7S_05920

2. hydrogen-carbonate:L-glutamine amido-ligase (ADP-forming, carbamate-phosphorylating), EC 6.3.5.5
   H2O + 2 ATP + L-glutamine zwitterion + bicarbonate <-> 2 H(+) + carbamoyl phosphate(2-) + 2 ADP + L-glutamate + phosphate  (intracellular)
   Genes: Q7S_19230 or Q7S_19235

3. carbamoyl-phosphate:L-aspartate carbamoyltransferase, EC 2.1.3.2
   H(+) + N-carbamoyl-L-aspartate(2-) + phosphate <-> carbamoyl phosphate(2-) + L-aspartate(1-)  (intracellular)
   Genes: Q7S_19810 or Q7S_19815

4. IMP:L-aspartate ligase (GDP-forming), EC 6.3.4.4
   H(+) + IMP(2-) + L-aspartate(1-) + GTP <-> 2 H(+) + GDP(2-) + N(6)-(1,2-dicarboxylatoethyl)-AMP(4-) + phosphate  (intracellular)
   Genes: Q7S_02155

5. N6-(1,2-dicarboxyethyl)AMP AMP-lyase (fumarate-forming), EC 4.3.2.2
   AMP + fumarate(2-) <-> N(6)-(1,2-dicarboxylatoethyl)-AMP(4-)  (intracellular)
   Genes: Q7S_14750

6. L-aspartate:L-glutamine amido-ligase (AMP-forming), EC 6.3.5.4
   H2O + ATP + L-glutamine zwitterion + L-aspartate(1-) <-> H(+) + diphosphate(3-) + AMP + L-asparagine zwitterion + L-glutamate  (intracellular)
   Genes: Q7S_16080 or Q7S_10410 or Q7S_20120 or Q7S_20125

7. L-Asparagine amidohydrolase, EC 3.5.1.1, 3.5.1.38, 3.5.5.4
   NH4(+) + L-aspartate(1-) <-> L-asparagine zwitterion + H2O  (intracellular)
   Genes: Q7S_10410 or Q7S_16080

8. L-aspartate:ammonia ligase (AMP-forming), EC 6.3.1.1, 6.3.5.4
   H(+) + diphosphate(3-) + AMP + L-asparagine zwitterion <-> NH4(+) + ATP + L-aspartate(1-)  (intracellular)
   Genes: Q7S_10410 or Q7S_16080

9. L-Aspartic acid:oxygen oxidoreductase (deaminating), EC 1.4.3.15, 1.4.3.16, 1.4.3.2
   H2O + dioxygen + L-aspartate(1-) <-> NH4(+) + hydrogen peroxide + oxaloacetate  (intracellular)
   Genes: Q7S_17330

10. L-Aspartate ammonia-lyase, EC 3.5.1.38, 4.3.1.1
   NH4(+) + fumarate(2-) <-> L-aspartate(1-)  (intracellular)
   Genes: Q7S_01995

11. L-Aspartate:2-oxoglutarate aminotransferase, EC 2.6.1.1
   oxaloacetate + L-glutamate <-> 2-oxoglutarate + L-aspartate(1-)  (intracellular)
   Genes: Q7S_08040 or Q7S_13500 or Q7S_06045

12. L-Alanine:2-oxoglutarate aminotransferase, EC 2.6.1.2
   pyruvate + L-glutamate <-> 2-oxoglutarate + L-alanine zwitterion  (intracellular)
   Genes: Q7S_06045 or Q7S_08040 or Q7S_13500

13. L-Glutamate:NADP+ oxidoreductase (transaminating), EC 1.4.1.13
   H(+) + 2-oxoglutarate + L-glutamine zwitterion + NADPH <-> NADP(+) + 2 L-glutamate  (intracellular)
   Genes: Q7S_20120 or Q7S_20125 or Q7S_02725 or Q7S_08040 or Q7S_13500 or Q7S_16080

14. L-glutamate:NAD+ oxidoreductase (transaminating), EC 1.4.1.14
   H(+) + NADH(2-) + 2-oxoglutarate + L-glutamine zwitterion <-> NAD(+) + 2 L-glutamate  (intracellular)
   Genes: Q7S_20120 or Q7S_20125 or Q7S_02725 or Q7S_08040 or Q7S_13500 or Q7S_16080

15. L-Glutamate:NADP+ oxidoreductase (deaminating), EC 1.4.1.13, 1.4.1.2, 1.4.1.3, 1.4.1.4
   H2O + NADP(+) + L-glutamate <-> H(+) + NH4(+) + 2-oxoglutarate + NADPH  (intracellular)
   Genes: Q7S_02725 or Q7S_08040 or Q7S_13500 or Q7S_20120 or Q7S_20125

16. 4-aminobutanoate:2-oxoglutarate aminotransferase, EC 2.6.1.19
   4-oxobutanoate + L-glutamate <-> 4-aminobutanoate + 2-oxoglutarate  (intracellular)
   Genes: Q7S_24201

17. 4-aminobutyrate transaminase (pyruvate dependent), EC 2.6.1.-, 2.6.1.96
   4-oxobutanoate + L-alanine zwitterion <-> 4-aminobutanoate + pyruvate  (intracellular)
   Genes: Q7S_24201

18. L-Alanine:glyoxylate aminotransferase, EC 2.6.1.44
   pyruvate + glycine <-> L-alanine zwitterion + glyoxylate  (intracellular)
   Genes: Q7S_06045

19. L-Alanine:NAD+ oxidoreductase (deaminating), EC 1.4.1.1
   H2O + L-alanine zwitterion + NAD(+) <-> H(+) + NADH(2-) + NH4(+) + pyruvate  (intracellular)
   Genes: Q7S_06045

20. Succinate-semialdehyde:NAD+ oxidoreductase, EC 1.2.1.16, 1.2.1.24
   2 H(+) + NADH(2-) + succinate(2-) <-> 4-oxobutanoate + H2O + NAD(+)  (intracellular)
   Genes: Q7S_15465 or Q7S_20340

21. (S)-1-pyrroline-5-carboxylate:NAD+ oxidoreductase, EC 1.5.1.-, 1.5.1.12
   2 H2O + (S)-1-pyrroline-5-carboxylate + NAD(+) <-> H(+) + NADH(2-) + L-glutamate  (intracellular)
   Genes: Q7S_12465

22. L-Glutamate:ammonia ligase (ADP-forming), EC 6.3.1.2
   H(+) + L-glutamine zwitterion + ADP + phosphate <-> NH4(+) + ATP + L-glutamate  (intracellular)
   Genes: Q7S_22265 or Q7S_17905

23. L-Glutamine amidohydrolase, EC 1.4.1.13, 1.4.7.1, 3.5.1.2, 3.5.1.38, 4.3.3.6, 6.3.5.4, 6.3.5.5
   H2O + L-glutamine zwitterion <-> NH4(+) + L-glutamate  (intracellular)
   Genes: Q7S_17905 or Q7S_22265

24. (S)-1-pyrroline-5-carboxylate:NADP+ oxidoreductase, EC 1.5.1.12
   2 H2O + (S)-1-pyrroline-5-carboxylate + NADP(+) <-> H(+) + NADPH + L-glutamate  (intracellular)
   Genes: Q7S_12465

25. L-glutamine:D-fructose-6-phosphate isomerase (deaminating), EC 2.6.1.16
   L-glutamine zwitterion + beta-D-fructofuranose 6-phosphate(2-) <-> 2-ammonio-2-deoxy-D-glucopyranose 6-phosphate(1-) + L-glutamate  (intracellular)
   Genes: Q7S_22450 or Q7S_14800 or Q7S_16060

26. L-glutamate:NAD+ oxidoreductase (deaminating), EC 1.4.1.2, 1.4.1.3, 1.4.1.4
   H2O + NAD(+) + L-glutamate <-> H(+) + NADH(2-) + NH4(+) + 2-oxoglutarate  (intracellular)
   Genes: Q7S_02725 or Q7S_08040 or Q7S_13500 or Q7S_20120 or Q7S_20125

27. Carbon-dioxide:ammonia ligase (ADP-forming,carbamate-phosphorylating), EC 6.3.4.16
   3 H(+) + carbamoyl phosphate(2-) + 2 ADP + phosphate <-> CO(2) + NH4(+) + H2O + 2 ATP  (intracellular)
   Genes: Q7S_01520 or Q7S_19790

28. Succinate-semialdehyde:NADP+ oxidoreductase, EC 1.2.1.16, 1.2.1.79
   2 H(+) + succinate(2-) + NADPH <-> 4-oxobutanoate + H2O + NADP(+)  (intracellular)
   Genes: Q7S_15465 or Q7S_20340

29. L-alanine:oxaloacetate aminotransferase, EC 2.6.1.12
   pyruvate + L-aspartate(1-) <-> L-alanine zwitterion + oxaloacetate  (intracellular)
   Genes: Q7S_06045

30. L-Citrulline:L-aspartate ligase (AMP-forming), EC 6.3.4.5
   H(+) + diphosphate(3-) + AMP + (N(omega)-L-arginino)succinate(1-) <-> L-citrulline zwitterion + ATP + L-aspartate(1-)  (intracellular)
   Genes: Q7S_03675

31. 2-(Nomega-L-arginino)succinate arginine-lyase (fumarate-forming), EC 4.3.2.1
   L-argininium(1+) + fumarate(2-) <-> (N(omega)-L-arginino)succinate(1-)  (intracellular)
   Genes: Q7S_11015 or Q7S_21835

Genes: Q7S_05920, Q7S_14750, Q7S_02155, Q7S_19230, Q7S_19235, Q7S_19810, Q7S_19815, Q7S_16080, Q7S_10410, Q7S_20120, Q7S_20125, Q7S_17330, Q7S_08040, Q7S_13500, Q7S_06045, Q7S_03675, Q7S_01995, Q7S_11015, Q7S_21835, Q7S_15465, Q7S_20340, Q7S_02725, Q7S_24201, Q7S_22265, Q7S_17905, Q7S_12465, Q7S_22450, Q7S_14800, Q7S_16060, Q7S_01520, Q7S_19790